filtered-Reactions.tbl (DriesClose/Validation-PaRMMoSaHN): Entner-Doudoroff pathway II (non-phosphorylative)
Organism: an organism or community that the file does not name
12 reactions and 5 genes.

1. D-gluconate hydro-lyase (2-dehydro-3-deoxy-D-gluconate-forming), EC 4.2.1.140, 4.2.1.39
   GLCN => H2O + 2-keto-3-deoxygluconate  (cytosol)
   Genes: BPNJPA_09130

2. 3-Phospho-D-erythronate hydro-lyase, EC 4.2.1.11
   3-Phospho-D-erythronate <=> H2O + Phosphoenol-4-deoxy-3-tetrulosonate  (cytosol)
   Genes: BPNJPA_06610 or BPNJPA_13120

3. ATP:(R)-glycerate 2-phosphotransferase, EC 2.7.1.31
   ATP + Glycerate => H+ + ADP + 2-Phospho-D-glycerate  (cytosol)
   Genes: BPNJPA_07900

4. 2-phospho-D-glycerate hydro-lyase (phosphoenolpyruvate-forming), EC 4.2.1.11
   2-Phospho-D-glycerate <=> H2O + Phosphoenolpyruvate  (cytosol)
   Genes: BPNJPA_06610 or BPNJPA_13120

5. ATP:pyruvate 2-O-phosphotransferase, EC 2.7.1.40
   H+ + ADP + Phosphoenolpyruvate => Pyruvate + ATP  (cytosol)
   Genes: BPNJPA_08920

6. GTP:pyruvate 2-O-phosphotransferase, EC 2.7.1.40
   H+ + Phosphoenolpyruvate + GDP => Pyruvate + GTP  (cytosol)
   Genes: BPNJPA_08920

7. CTP:pyruvate 2-O-phosphotransferase, EC 2.7.1.40
   H+ + Phosphoenolpyruvate + CDP => Pyruvate + CTP  (cytosol)
   Genes: BPNJPA_08920

8. UTP:pyruvate 2-O-phosphotransferase, EC 2.7.1.40
   H+ + UDP + Phosphoenolpyruvate => Pyruvate + UTP  (cytosol)
   Genes: BPNJPA_08920

9. ITP:pyruvate 2-O-phosphotransferase, EC 2.7.1.40
   H+ + Phosphoenolpyruvate + IDP => Pyruvate + ITP  (cytosol)
   Genes: BPNJPA_08920

10. dATP:pyruvate 2-O-phosphotransferase, EC 2.7.1.40
   H+ + Phosphoenolpyruvate + dADP => Pyruvate + dATP  (cytosol)
   Genes: BPNJPA_08920

11. dGTP:pyruvate 2-O-phosphotransferase, EC 2.7.1.40
   H+ + Phosphoenolpyruvate + dGDP => Pyruvate + dGTP  (cytosol)
   Genes: BPNJPA_08920

12. NTP:pyruvate O2-phosphotransferase, EC 2.7.1.40
   H+ + Phosphoenolpyruvate + NDP => Pyruvate + NTP  (cytosol)
   Genes: BPNJPA_08920